# Cardiolipin Biosynthesis CL(10:0/12:0/16:0/i-20:0) (SMP0176563, PW178255)

Organism: Homo sapiens
Category: Metabolite Pathway / Metabolic

## Description
Cardiolipin (CL) is an important component of the inner mitochondrial membrane where it constitutes about 20% of the total lipid composition. It is essential for the optimal function of numerous enzymes that are involved in mitochondrial energy metabolism (Wikipedia). Cardiolipin biosynthesis occurs mainly in the mitochondria, but there also exists an alternative synthesis route for CDP-diacylglycerol that takes place in the endoplasmic reticulum. This second route may supplement this pathway. All membrane-localized enzymes are coloured dark green in the image. First, dihydroxyacetone phosphate (or glycerone phosphate) from glycolysis is used by the cytosolic enzyme glycerol-3-phosphate dehydrogenase [NAD(+)] to synthesize sn-glycerol 3-phosphate. Second, the mitochondrial outer membrane enzyme glycerol-3-phosphate acyltransferase esterifies an acyl-group to the sn-1 position of sn-glycerol 3-phosphate to form 1-acyl-sn-glycerol 3-phosphate (lysophosphatidic acid or LPA). Third, the enzyme 1-acyl-sn-glycerol-3-phosphate acyltransferase converts LPA into phosphatidic acid (PA or 1,2-diacyl-sn-glycerol 3-phosphate) by esterifying an acyl-group to the sn-2 position of the glycerol backbone. PA is then transferred to the inner mitochondrial membrane to continue cardiolipin synthesis. Fourth, magnesium-dependent phosphatidate cytidylyltransferase catalyzes the conversion of PA into CDP-diacylglycerol. Fifth, CDP-diacylglycerol--glycerol-3-phosphate 3-phosphatidyltransferase synthesizes phosphatidylglycerophosphate (PGP). Sixth, phosphatidylglycerophosphatase and protein-tyrosine phosphatase dephosphorylates PGP to form phosphatidylglycerol (PG). Last, cardiolipin synthase catalyzes the synthesis of cardiolipin by transferring a phosphatidyl group from a second CDP-diacylglycerol to PG. It requires a divalent metal cation cofactor.

## Reactions among these elements
1. Dihydroxyacetone phosphate + NADH => Glycerol 3-phosphate + NAD; catalysed by Glycerol-3-phosphate dehydrogenase [NAD(+)], cytoplasmic (GPD1)
2. Decanoyl-CoA + Glycerol 3-phosphate => Coenzyme A + LysoPA(10:0/0:0); catalysed by Glycerol-3-phosphate acyltransferase (GPAM), glycerol-3-phosphate acyltransferase
3. LysoPA(10:0/0:0) + Lauroyl-CoA => Coenzyme A + PA(10:0/12:0); catalysed by 1-Acyl-sn-glycerol-3-phosphate acyltransferase epsilon

## Proteins
Glycerol-3-phosphate dehydrogenase [NAD(+)], cytoplasmic (GPD1, P21695); 1-Acyl-sn-glycerol-3-phosphate acyltransferase epsilon (AGPAT5, Q9NUQ2); Phosphatidate cytidylyltransferase 2 (CDS2, O95674); CDP-diacylglycerol--glycerol-3-phosphate 3-phosphatidyltransferase, mitochondrial (PGS1, Q32NB8); Phosphatidylglycerophosphatase and protein-tyrosine phosphatase 1 (PTPMT1, Q8WUK0); Cardiolipin synthase (CRLS1, Q9UJA2); Glycerol-3-phosphate acyltransferase

## Genes in the diagram
GPAM

## Metabolites
CDP-DG(10:0/12:0); Coenzyme A; Cytidine monophosphate; Cytidine triphosphate; Decanoyl-CoA; Dihydroxyacetone phosphate; Glycerol 3-phosphate; Hydrogen Ion; Lauroyl-CoA; LysoPA(10:0/0:0); NAD; NADH; PA(10:0/12:0); PG(16:0/16:0); PGP(10:0/12:0); Phosphate; Pyrophosphate; Water

## References
PMID 16678169, PMID 21173190, PMID 22409430, PMID 16460752, PMID 24549054, PMID 7772607, PMID 14702039, PMID 17974005